One subsystem of Path2Models BMID000000141951, a genome-scale metabolic model of Lactobacillus plantarum (strain ATCC BAA-793 / NCIMB 8826 / WCFS1): 2 reactions and 1 gene.
The model assigns no subsystems; reactions are grouped by the KEGG pathway of their KEGG reaction, so a group may be only a fragment of its pathway. Arrows are two-way because the pipeline did not curate directions.

reaction | equation | compartment | EC | gene rule | PMID
Glutathione: 15-HPETE oxidoreductase | 15(S)-HPETE(1-) + 2 glutathione ⇌ glutathione disulfide(2-) + H2O + 15(S)-HETE(1-) | intracellular | 1.11.1.9 | lp_0220 | -
Glutathione: 5-HPETE oxidoreductase | 2 glutathione + 5(S)-HPTE ⇌ glutathione disulfide(2-) + H2O + 5-hydroxy-6E,8Z,11Z,14Z-icosatetraenoate | intracellular | 1.11.1.9 | lp_0220 | -

Subsystem: Arachidonic acid metabolism